Biosynthesis of ansamycins in Rhodospirillum photometricum DSM 122
Subsystem of Path2Models BMID000000140490, a genome-scale metabolic model of Rhodospirillum photometricum DSM 122. It holds 1 reaction and 1 gene.
The model assigns no subsystems; reactions are grouped by the KEGG pathway of their KEGG reaction, so a group may be only a fragment of its pathway. Arrows are two-way because the pipeline did not curate directions.

1. sedoheptulose-7-phosphate:D-glyceraldehyde-3-phosphate glycolaldehydetransferase, EC 2.2.1.-, 2.2.1.1
   sedoheptulose 7-phosphate(2-) + 1-deoxy-1-imino-D-erythrose 4-phosphate ⇌ 3-amino-3-deoxy-D-fructose 6-phosphate + D-ribose 5-phosphate  (intracellular)
   Genes: RSPPHO_00246